One subsystem of AGORA2 Lactobacillus iners LEAF 2052A d, a genome-scale metabolic model of Lactobacillus iners LEAF 2052A d, version 2.01: 4 reactions and 7 genes.
Reactions are grouped by the subsystem they have in other AGORA2 strains.

1. Adenine Phosphoribosyltransferase, EC 2.4.2.7, 2.4.2.8
   Adenine + 5-Phospho-alpha-D-ribose 1-diphosphate -> AMP + Diphosphate  (cytoplasm)
   Genes: WP_006730727.1 or HMPREF9217_RS04320 or HMPREF9217_RS04070

2. Guanine Phosphoribosyltransferase, EC 2.4.2.22, 2.4.2.7, 2.4.2.8
   Guanine + 5-Phospho-alpha-D-ribose 1-diphosphate -> GMP + Diphosphate  (cytoplasm)
   Genes: HMPREF9217_RS05445

3. Hypoxanthine Phosphoribosyltransferase (Hypoxanthine), EC 2.4.2.8
   Hypoxanthine + 5-Phospho-alpha-D-ribose 1-diphosphate -> IMP + Diphosphate  (cytoplasm)
   Genes: HMPREF9217_RS05445

4. uracil phosphoribosyltransferase, EC 2.4.2.9
   5-Phospho-alpha-D-ribose 1-diphosphate + uracil -> Diphosphate + UMP  (cytoplasm)
   Genes: HMPREF9217_RS02945 and (upp or HMPREF9217_RS02945 or HMPREF9217_RS03360)

Genes: WP_006730727.1, HMPREF9217_RS04320, HMPREF9217_RS04070, HMPREF9217_RS05445, HMPREF9217_RS02945, upp, HMPREF9217_RS03360

Subsystem: Nucleotide salvage pathway